One subsystem of L_lactis_NZ9000 (DriesClose/Validation-PaRMMoSaHN), a genome-scale metabolic model of an organism or community that the file does not name: 12 reactions and 3 genes.

- Ribose 1-phosphate ⇌ ribose-5-phosphate in the cytosol. D-Ribose 1,5-phosphomutase (EC 5.4.2.7, 2.7.5.6), encoded by KDHFCO_08300.
- alpha-D-Hexose 1-phosphate ⇌ alpha-D-Hexose 6-phosphate in the cytosol. alpha-D-Hexose 1-phosphate 1,6-phosphomutase (EC 5.4.2.2, 2.7.5.1), no gene assigned.
- Phosphate + Starch → Glucose-1-phosphate + Amylose in the cytosol. 1,4-alpha-D-Glucan:orthophosphate alpha-D-glucosyltransferase (EC 2.4.1.1), encoded by KDHFCO_09675.
- Glucose-1-phosphate ⇌ D-glucose-6-phosphate in the cytosol. alpha-D-Glucose 1-phosphate 1,6-phosphomutase (EC 5.4.2.2, 2.7.5.1), no gene assigned.
- Phosphate + branching glycogen ⇌ Glucose-1-phosphate + glycogen(n-1)branch in the cytosol. glycogen phosphorylase (EC 2.4.1.1), encoded by KDHFCO_09675.
- Glucose-1-phosphate ⇌ beta-D-Glucose 6-phosphate in the cytosol. alpha-D-glucose 1,6-phosphomutase (EC 5.4.2.2, 2.7.5.1), no gene assigned.
- Maltose + Amylotriose ⇌ D-Glucose + Maltotetraose in the cytosol. Amylomaltase (maltotriose) (EC 2.4.1.25, 2.4.1.3), encoded by KDHFCO_03925.
- Maltose + Maltotetraose ⇌ D-Glucose + Maltopentaose in the cytosol. Amylomaltase (maltotetraose) (EC 2.4.1.25, 2.4.1.3), encoded by KDHFCO_03925.
- Maltose + Maltopentaose ⇌ D-Glucose + Maltohexaose in the cytosol. Amylomaltase (maltopentaose) (EC 2.4.1.25, 2.4.1.3), encoded by KDHFCO_03925.
- Maltose + Maltohexaose ⇌ D-Glucose + Maltoheptaose in the cytosol. Amylomaltase (maltohexaose) (EC 2.4.1.25, 2.4.1.3), encoded by KDHFCO_03925.
- Ribose 1-phosphate ⇌ alpha-D-Ribose 5-phosphate in the cytosol. D-Ribose 1,5-phosphomutase (EC 5.4.2.7, 2.7.5.6), encoded by KDHFCO_08300.
- Phosphate + Dextrin → Glucose-1-phosphate + Amylose in the cytosol. R06185 (EC 2.4.1.1), encoded by KDHFCO_09675.

Genes: KDHFCO_08300, KDHFCO_09675, KDHFCO_03925

Subsystem: starch degradation V